AGORA2 Escherichia coli P0299917 8: Fatty acid oxidation
Organism: Escherichia coli P0299917 8
10 reactions and 7 genes.

- Acetyl-CoA + Butanoyl-CoA <-> 3-Oxohexanoyl-CoA + CoA in the cytosol. acetyl-CoA C-acyltransferase (butanoyl-CoA) (r) (EC 2.3.1.16), encoded by (ECP02999178_RS16365 or ECP02999178_RS24405) or (ECP02999178_RS18885 or ECP02999178_RS24405 or ECP02999178_RS16365).
- Acetyl-CoA + Hexanoyl-CoA (n-C6:0CoA) <-> 3-Oxooctanoyl-CoA + CoA in the cytosol. acetyl-CoA C-acyltransferase (hexanoyl-CoA) (r) (EC 2.3.1.16), encoded by ECP02999178_RS24405 or ECP02999178_RS16365.
- Acetyl-CoA + Octanoyl-CoA (n-C8:0CoA) <-> 3-Oxodecanoyl-CoA + CoA in the cytosol. acetyl-CoA C-acyltransferase (octanoyl-CoA) (r) (EC 2.3.1.16), encoded by ECP02999178_RS24405 or ECP02999178_RS16365.
- Acetyl-CoA + Decanoyl-CoA (n-C10:0CoA) <-> 3-Oxododecanoyl-CoA + CoA in the cytosol. acetyl-CoA C-acyltransferase (decanoyl-CoA) (r) (EC 2.3.1.16), encoded by ECP02999178_RS16365 or ECP02999178_RS24405.
- Acetyl-CoA + Dodecanoyl-CoA (n-C12:0CoA) <-> 3-Oxotetradecanoyl-CoA + CoA in the cytosol. acetyl-CoA C-acyltransferase (dodecanoyl-CoA) (r) (EC 2.3.1.16), encoded by ECP02999178_RS16365 or ECP02999178_RS24405.
- Acetyl-CoA + Tetradecanoyl-CoA (n-C14:0CoA) <-> 3-oxopalmitoyl-CoA(4-) + CoA in the cytosol. acetyl-CoA C-acyltransferase (tetradecanoyl-CoA) (r) (EC 2.3.1.16), encoded by ECP02999178_RS16365 or ECP02999178_RS24405.
- acyl carrier protein + Acetyl-CoA <-> Acetyl-ACP + CoA in the cytosol. Acetyl Coenzyme A Acp Transacylase (EC 2.3.1.38), encoded by ECP02999178_RS09645 and ECP02999178_RS09665.
- gamma-butyrobetainyl-CoA + NAD+ <-> crotonobetainyl-CoA + H+ + NADH in the cytosol. Butyrobetainyl-CoA conversion to crotonobetainyl-CoA, no gene assigned.
- L-Carnitine + crotonobetainyl-CoA <-> L-Carnitinyl-CoA + crotonobetaine in the cytosol. crotonobetainyl-CoA: carnitine CoA transferase (EC 2.8.3.21), encoded by ECP02999178_RS03000.
- acyl carrier protein + Malonyl-CoA <-> CoA + Malonyl-[acyl-carrier protein] in the cytosol. Malonyl Coenzyme A-Acp Transacylase (EC 2.3.1.85), encoded by ECP02999178_RS09650.

Genes: ECP02999178_RS16365, ECP02999178_RS24405, ECP02999178_RS18885, ECP02999178_RS09645, ECP02999178_RS09665, ECP02999178_RS03000, ECP02999178_RS09650